Cell Envelope Biosynthesis, Lipid A Biosynthesis in an organism or community that the file does not name
Subsystem of 795 (SBRG/Pseudomonas_putida_GEMs), a genome-scale metabolic model of an organism or community that the file does not name. It holds 11 reactions and 8 genes.
The model file names no subsystems; reactions are grouped by the subsystem or pathway that their identifiers have in BiGG, VMH, KEGG or MetaCyc, so a group may be only a fragment of its pathway.

1. Tetraacyldisaccharide 4 kinase (TDSK2), EC 2.7.1.130
   ATP + Lipid A Disaccharide dode and decanoyl → ADP + H+ + Lipid IV A pseudomonas 2 3 2 3 Bis beta hydroxydeca dodecayl D glucosaminyl 1 6 beta D glucosamine 1 4 bisphosphate  (cytosol)
   Genes: PP_1900

2. Endotoxin Synthesis lauroyl transferase kdo independent (EDTXS5_kt)
   Dodecanoyl-ACP (n-C12:0ACP) + Lipid IV A pseudomonas 2 3 2 3 Bis beta hydroxydeca dodecayl D glucosaminyl 1 6 beta D glucosamine 1 4 bisphosphate → Acyl carrier protein + Lipid IV A with laurate  (cytosol)
   Genes: PP_0063

3. Endotoxin Synthesis myristoyl transferase 2 kdo independent (EDTXS6_kt)
   Dodecanoyl-ACP (n-C12:0ACP) + Lipid IV A with laurate → Acyl carrier protein + Lipid A without kdo  (cytosol)
   Genes: PP_0063

4. 3 deoxy D manno octulosonic acid transferase (MOAT_kt)
   CMP-3-deoxy-D-manno-octulosonate + Lipid IV A pseudomonas 2 3 2 3 Bis beta hydroxydeca dodecayl D glucosaminyl 1 6 beta D glucosamine 1 4 bisphosphate → CMP + H+ + KDO lipid IV A pseudomonas  (cytosol)
   Genes: PP_4928

5. 3 deoxy D manno octulosonic acid transferase (MOAT2_kt)
   CMP-3-deoxy-D-manno-octulosonate + KDO lipid IV A pseudomonas → CMP + H+ + KDO 2 lipid IV A pseudomonas  (cytosol)
   Genes: PP_4928

6. Endotoxin Synthesis lauroyl transferase (EDTXS1_kt)
   Dodecanoyl-ACP (n-C12:0ACP) + KDO 2 lipid IV A pseudomonas → Acyl carrier protein + KDO 2 lipid IV A kt with laurate  (cytosol)
   Genes: PP_0063

7. Endotoxin Synthesis myristoyl transferase (EDTXS2_kt)
   Dodecanoyl-ACP (n-C12:0ACP) + KDO 2 lipid IV A kt with laurate → Acyl carrier protein + KDO 2 lipid A  (cytosol)
   Genes: PP_0063

8. Kdo 2 hexa acyl lipid A hydroxylase (LIPAH)
   2 2-Oxoglutarate + KDO 2 lipid A + 2 O2 → 2 CO2 + KDO 2 lipid A hydroxilated + 2 Succinate  (cytosol)
   Genes: PP_2423 or PP_4570

9. heptosyltransferase I LPS core synthesis (HEPT1_kt)
   ADP-L-glycero-D-manno-heptose + KDO 2 lipid A hydroxilated → ADP + H+ + Heptosyl kdo2 lipidA from pseudomonas  (cytosol)
   Genes: PP_0342

10. heptosyltransferase II LPS core synthesis (HEPT2_kt)
   ADP-L-glycero-D-manno-heptose + Heptosyl kdo2 lipidA from pseudomonas → ADP + H+ + Heptosyl heptosyl kdo2 lipidA from pseudomonas  (cytosol)
   Genes: PP_0341

11. UDP sugar hydrolase pseudomonas specific (USHD1)
   H2O + UDP 2 3 3 hydroxydode decanoyl glucosamine → 2 H+ + 2 3 3 hydroxydode decanoyl beta D glucosaminyl 1 phosphate + UMP  (cytosol)
   Genes: PP_2902